Ketogluconate Metabolism (SMP0462409)

Organism: Campylobacter jejuni RM1221
Category: Metabolite Pathway / Metabolic
Propagated by homology from SMP0002017

Description
The ketogluconate metabolism starts with the degradation of 2,5-didehydro-D-gluconate either through a NADPH dependent 2,5-diketo-D-gluconate reductase resulting in the release of a NADP and 5-dehydro-D-gluconate or through a NADPH dependent 2,5-diketo-D-gluconate reductase protein complex resulting in the release of a NADP and a 2-keto-L-gulonate. The 2-keto-L-gulonate interacts with a NADPH 2-keto-L-gulonate reductase resulting in a NADP and a L-idonate. The L-idonate interacts with a NADP L-idonate 5-dehydrogenase resulting in the release of hydrogen ion, a NADPH and a 5-dehydro-D-gluconate. The 5-dehydro-D-gluconate interacts with a NADPH driven 5-keto-D-gluconate 5-reductase resulting in the release of a NADP and a D-gluconate. The other way to produce D-gluconate is by having 2,5-Didehydro-D-gluconate interacting with a NADPH and hydrogen ion resulting in the release of a NADP and a 2-keto-D-gluconate which then interact with NADPH a 2-keto-D-gluconate reductase resulting in a NADP and a D-gluconate The D-gluconate is phosphorylated by an ATP driven D-gluconate kinase resulting in a ADP, a hydrogen ion and a D-gluconate 6-phosphate. This compound can either join the Entner-Doudoroff pathway or be metabolized by a NADP dependent 6-phosphogluconate dehydrogenase resulting in a NADPH, a carbon dioxide and a D-ribulose 5-phosphate. The Entner-doudoroff pathway is dehydrated by a phosphogluconate dehydratase resulting in a water molecule and a 2-dehydro-3-deoxy-D-gluconate 6-phosphate. This compound then interacts with a 2-keto-3-deoxygluconate 6-phosphate aldolase resulting in a D-glyceraldehyde 3-phosphate and a pyruvic acid. The d-glyceraldehyde 3-phosphate is incorporated into a glycolysis while the pyruvic acid is decarboxylated into acetyl CoA